A KEGG organism pathway
Organism: Blochmannia endosymbiont of Camponotus (Colobopsis) obliquus 757 (Prokaryotes > Bacteria > Enterobacteria > Blochmanniella)
Projected from a reference pathway through KEGG orthologs, so not all of it need apply to this organism.

## Reaction sequence 1
(1) Acetyl-[acyl-carrier protein] + Malonyl-[acyl-carrier protein] => Acetoacetyl-[acp]. Acetyl-[acyl-carrier protein] + Malonyl-[acyl-carrier protein] <=> Acetoacetyl-[acp] + CO2 + Acyl-carrier protein (R04355, EC 2.3.1.41). Catalysed by 3-oxoacyl-[acyl-carrier-protein] synthase I: fabB (BOBLI757_503).
(2) Acetoacetyl-[acp] <=> (3R)-3-Hydroxybutanoyl-[acyl-carrier protein]. (3R)-3-Hydroxybutanoyl-[acyl-carrier protein] + NADP+ <=> Acetoacetyl-[acp] + NADPH + H+ (R04533, EC 1.1.1.100). Catalysed by 3-oxoacyl-[acyl-carrier protein] reductase: fabG (BOBLI757_407).
(3) (3R)-3-Hydroxybutanoyl-[acyl-carrier protein] <=> But-2-enoyl-[acyl-carrier protein]. (3R)-3-Hydroxybutanoyl-[acyl-carrier protein] <=> But-2-enoyl-[acyl-carrier protein] + H2O (R04428, EC 4.2.1.59). Catalysed by 3-hydroxyacyl-[acyl-carrier protein] dehydratase / trans-2-decenoyl-[acyl-carrier protein] isomerase: fabA (BOBLI757_421); 3-hydroxyacyl-[acyl-carrier-protein] dehydratase: fabZ (BOBLI757_284).
(4) But-2-enoyl-[acyl-carrier protein] <=> Butyryl-[acp]. Butyryl-[acp] + NAD+ <=> But-2-enoyl-[acyl-carrier protein] + NADH + H+ (R04429, EC 1.3.1.9). Catalysed by enoyl-[acyl-carrier protein] reductase I: fabI (BOBLI757_422). Alternatively: Butyryl-[acp] + NADP+ <=> But-2-enoyl-[acyl-carrier protein] + NADPH + H+ (R04430, EC 1.3.1.10). Catalysed by enoyl-[acyl-carrier protein] reductase I: fabI.
(5) Butyryl-[acp] + Malonyl-[acyl-carrier protein] => 3-Oxohexanoyl-[acp]. Butyryl-[acp] + Malonyl-[acyl-carrier protein] <=> 3-Oxohexanoyl-[acp] + CO2 + Acyl-carrier protein (R04952, EC 2.3.1.41). Catalysed by 3-oxoacyl-[acyl-carrier-protein] synthase I: fabB.
(6) 3-Oxohexanoyl-[acp] <=> (3R)-3-Hydroxyhexanoyl-[acyl-carrier protein]. (3R)-3-Hydroxyhexanoyl-[acyl-carrier protein] + NADP+ <=> 3-Oxohexanoyl-[acp] + NADPH + H+ (R04953, EC 1.1.1.100). Catalysed by 3-oxoacyl-[acyl-carrier protein] reductase: fabG.
(7) (3R)-3-Hydroxyhexanoyl-[acyl-carrier protein] <=> trans-Hex-2-enoyl-[acp]. (3R)-3-Hydroxyhexanoyl-[acyl-carrier protein] <=> trans-Hex-2-enoyl-[acp] + H2O (R04954, EC 4.2.1.59). Catalysed by 3-hydroxyacyl-[acyl-carrier protein] dehydratase / trans-2-decenoyl-[acyl-carrier protein] isomerase: fabA; 3-hydroxyacyl-[acyl-carrier-protein] dehydratase: fabZ.
(8) trans-Hex-2-enoyl-[acp] <=> Hexanoyl-[acp]. Hexanoyl-[acp] + NAD+ <=> trans-Hex-2-enoyl-[acp] + NADH + H+ (R04955, EC 1.3.1.9). Catalysed by enoyl-[acyl-carrier protein] reductase I: fabI. Alternatively: Hexanoyl-[acp] + NADP+ <=> trans-Hex-2-enoyl-[acp] + NADPH + H+ (R04956, EC 1.3.1.10). Catalysed by enoyl-[acyl-carrier protein] reductase I: fabI.
(9) Hexanoyl-[acp] + Malonyl-[acyl-carrier protein] => 3-Oxooctanoyl-[acp]. Hexanoyl-[acp] + Malonyl-[acyl-carrier protein] <=> 3-Oxooctanoyl-[acp] + CO2 + Acyl-carrier protein (R04957, EC 2.3.1.41). Catalysed by 3-oxoacyl-[acyl-carrier-protein] synthase I: fabB.
(10) 3-Oxooctanoyl-[acp] <=> (3R)-3-Hydroxyoctanoyl-[acyl-carrier protein]. (3R)-3-Hydroxyoctanoyl-[acyl-carrier protein] + NADP+ <=> 3-Oxooctanoyl-[acp] + NADPH + H+ (R04536, EC 1.1.1.100). Catalysed by 3-oxoacyl-[acyl-carrier protein] reductase: fabG.
(11) (3R)-3-Hydroxyoctanoyl-[acyl-carrier protein] <=> trans-Oct-2-enoyl-[acp]. (3R)-3-Hydroxyoctanoyl-[acyl-carrier protein] <=> trans-Oct-2-enoyl-[acp] + H2O (R04537, EC 4.2.1.59). Catalysed by 3-hydroxyacyl-[acyl-carrier protein] dehydratase / trans-2-decenoyl-[acyl-carrier protein] isomerase: fabA; 3-hydroxyacyl-[acyl-carrier-protein] dehydratase: fabZ.
(12) trans-Oct-2-enoyl-[acp] <=> Octanoyl-[acp]. Octanoyl-[acp] + NAD+ <=> trans-Oct-2-enoyl-[acp] + NADH + H+ (R04958, EC 1.3.1.9). Catalysed by enoyl-[acyl-carrier protein] reductase I: fabI. Alternatively: Octanoyl-[acp] + NADP+ <=> trans-Oct-2-enoyl-[acp] + NADPH + H+ (R04959, EC 1.3.1.10). Catalysed by enoyl-[acyl-carrier protein] reductase I: fabI.
(13) Octanoyl-[acp] + Malonyl-[acyl-carrier protein] => 3-Oxodecanoyl-[acp]. Octanoyl-[acp] + Malonyl-[acyl-carrier protein] <=> 3-Oxodecanoyl-[acp] + CO2 + Acyl-carrier protein (R04960, EC 2.3.1.41). Catalysed by 3-oxoacyl-[acyl-carrier-protein] synthase I: fabB.
(14) 3-Oxodecanoyl-[acp] <=> (3R)-3-Hydroxydecanoyl-[acyl-carrier protein]. (3R)-3-Hydroxydecanoyl-[acyl-carrier protein] + NADP+ <=> 3-Oxodecanoyl-[acp] + NADPH (R04534, EC 1.1.1.100). Catalysed by 3-oxoacyl-[acyl-carrier protein] reductase: fabG.
(15) (3R)-3-Hydroxydecanoyl-[acyl-carrier protein] <=> trans-Dec-2-enoyl-[acp]. (3R)-3-Hydroxydecanoyl-[acyl-carrier protein] <=> trans-Dec-2-enoyl-[acp] + H2O (R04535, EC 4.2.1.59). Catalysed by 3-hydroxyacyl-[acyl-carrier protein] dehydratase / trans-2-decenoyl-[acyl-carrier protein] isomerase: fabA; 3-hydroxyacyl-[acyl-carrier-protein] dehydratase: fabZ.
(16) trans-Dec-2-enoyl-[acp] <=> Decanoyl-[acp]. Decanoyl-[acp] + NAD+ <=> trans-Dec-2-enoyl-[acp] + NADH + H+ (R04961, EC 1.3.1.9). Catalysed by enoyl-[acyl-carrier protein] reductase I: fabI. Alternatively: Decanoyl-[acp] + NADP+ <=> trans-Dec-2-enoyl-[acp] + NADPH + H+ (R04962, EC 1.3.1.10). Catalysed by enoyl-[acyl-carrier protein] reductase I: fabI.
(17) Decanoyl-[acp] + Malonyl-[acyl-carrier protein] => 3-Oxododecanoyl-[acp]. Decanoyl-[acp] + Malonyl-[acyl-carrier protein] <=> 3-Oxododecanoyl-[acp] + CO2 + Acyl-carrier protein (R04963, EC 2.3.1.41). Catalysed by 3-oxoacyl-[acyl-carrier-protein] synthase I: fabB.
(18) 3-Oxododecanoyl-[acp] <=> (3R)-3-Hydroxydodecanoyl-[acyl-carrier protein]. (3R)-3-Hydroxydodecanoyl-[acyl-carrier protein] + NADP+ <=> 3-Oxododecanoyl-[acp] + NADPH + H+ (R04964, EC 1.1.1.100). Catalysed by 3-oxoacyl-[acyl-carrier protein] reductase: fabG.
(19) (3R)-3-Hydroxydodecanoyl-[acyl-carrier protein] <=> trans-Dodec-2-enoyl-[acp]. (3R)-3-Hydroxydodecanoyl-[acyl-carrier protein] <=> trans-Dodec-2-enoyl-[acp] + H2O (R04965, EC 4.2.1.59). Catalysed by 3-hydroxyacyl-[acyl-carrier protein] dehydratase / trans-2-decenoyl-[acyl-carrier protein] isomerase: fabA; 3-hydroxyacyl-[acyl-carrier-protein] dehydratase: fabZ.
(20) trans-Dodec-2-enoyl-[acp] <=> Dodecanoyl-[acyl-carrier protein]. Dodecanoyl-[acyl-carrier protein] + NAD+ <=> trans-Dodec-2-enoyl-[acp] + NADH + H+ (R04724, EC 1.3.1.9). Catalysed by enoyl-[acyl-carrier protein] reductase I: fabI. Alternatively: Dodecanoyl-[acyl-carrier protein] + NADP+ <=> trans-Dodec-2-enoyl-[acp] + NADPH + H+ (R04725, EC 1.3.1.10). Catalysed by enoyl-[acyl-carrier protein] reductase I: fabI.
(21) Dodecanoyl-[acyl-carrier protein] + Malonyl-[acyl-carrier protein] => 3-Oxotetradecanoyl-[acp]. Dodecanoyl-[acyl-carrier protein] + Malonyl-[acyl-carrier protein] <=> 3-Oxotetradecanoyl-[acp] + CO2 + Acyl-carrier protein (R04726, EC 2.3.1.41). Catalysed by 3-oxoacyl-[acyl-carrier-protein] synthase I: fabB.
(22) 3-Oxotetradecanoyl-[acp] <=> (3R)-3-Hydroxytetradecanoyl-[acyl-carrier protein]. (3R)-3-Hydroxytetradecanoyl-[acyl-carrier protein] + NADP+ <=> 3-Oxotetradecanoyl-[acp] + NADPH + H+ (R04566, EC 1.1.1.100). Catalysed by 3-oxoacyl-[acyl-carrier protein] reductase: fabG.
(23) (3R)-3-Hydroxytetradecanoyl-[acyl-carrier protein] <=> trans-Tetradec-2-enoyl-[acp]. (3R)-3-Hydroxytetradecanoyl-[acyl-carrier protein] <=> trans-Tetradec-2-enoyl-[acp] + H2O (R04568, EC 4.2.1.59). Catalysed by 3-hydroxyacyl-[acyl-carrier protein] dehydratase / trans-2-decenoyl-[acyl-carrier protein] isomerase: fabA; 3-hydroxyacyl-[acyl-carrier-protein] dehydratase: fabZ.
(24) trans-Tetradec-2-enoyl-[acp] <=> Tetradecanoyl-[acp]. Tetradecanoyl-[acp] + NAD+ <=> trans-Tetradec-2-enoyl-[acp] + NADH + H+ (R04966, EC 1.3.1.9). Catalysed by enoyl-[acyl-carrier protein] reductase I: fabI. Alternatively: Tetradecanoyl-[acp] + NADP+ <=> trans-Tetradec-2-enoyl-[acp] + NADPH + H+ (R04967, EC 1.3.1.10). Catalysed by enoyl-[acyl-carrier protein] reductase I: fabI.
(25) Tetradecanoyl-[acp] + Malonyl-[acyl-carrier protein] => 3-Oxohexadecanoyl-[acp]. Tetradecanoyl-[acp] + Malonyl-[acyl-carrier protein] <=> 3-Oxohexadecanoyl-[acp] + CO2 + Acyl-carrier protein (R04968, EC 2.3.1.41). Catalysed by 3-oxoacyl-[acyl-carrier-protein] synthase I: fabB.
(26) 3-Oxohexadecanoyl-[acp] <=> (3R)-3-Hydroxypalmitoyl-[acyl-carrier protein]. (3R)-3-Hydroxypalmitoyl-[acyl-carrier protein] + NADP+ <=> 3-Oxohexadecanoyl-[acp] + NADPH + H+ (R04543, EC 1.1.1.100). Catalysed by 3-oxoacyl-[acyl-carrier protein] reductase: fabG.
(27) (3R)-3-Hydroxypalmitoyl-[acyl-carrier protein] <=> trans-Hexadec-2-enoyl-[acp]. (3R)-3-Hydroxypalmitoyl-[acyl-carrier protein] <=> trans-Hexadec-2-enoyl-[acp] + H2O (R04544, EC 4.2.1.59). Catalysed by 3-hydroxyacyl-[acyl-carrier protein] dehydratase / trans-2-decenoyl-[acyl-carrier protein] isomerase: fabA; 3-hydroxyacyl-[acyl-carrier-protein] dehydratase: fabZ.
(28) trans-Hexadec-2-enoyl-[acp] <=> Hexadecanoyl-[acp]. Hexadecanoyl-[acp] + NAD+ <=> trans-Hexadec-2-enoyl-[acp] + NADH + H+ (R04969, EC 1.3.1.9). Catalysed by enoyl-[acyl-carrier protein] reductase I: fabI. Alternatively: Hexadecanoyl-[acp] + NADP+ <=> trans-Hexadec-2-enoyl-[acp] + NADPH + H+ (R04970, EC 1.3.1.10). Catalysed by enoyl-[acyl-carrier protein] reductase I: fabI.

## Reaction sequence 2 (genes listed for only part of it)
(1) Acetyl-CoA <=> Malonyl-CoA. ATP + Acetyl-CoA + HCO3- <=> ADP + Orthophosphate + Malonyl-CoA (R00742, EC 6.4.1.2). Catalysed by acetyl-CoA carboxylase, biotin carboxylase subunit: accC (BOBLI757_297); acetyl-CoA carboxylase carboxyl transferase subunit alpha: accA (BOBLI757_289); acetyl-CoA carboxylase carboxyl transferase subunit beta: accD (BOBLI757_500); acetyl-CoA carboxylase biotin carboxyl carrier protein: accB (BOBLI757_296).
(2) Malonyl-CoA => Malonyl-[acyl-carrier protein]. Malonyl-CoA + Acyl-carrier protein <=> CoA + Malonyl-[acyl-carrier protein] (R01626, EC 2.3.1.39). Catalysed by [acyl-carrier-protein] S-malonyltransferase: fabD (BOBLI757_408).
(3) From the substrate of step 1: Acetyl-CoA => Acetyl-[acyl-carrier protein]. Reaction R01624. No gene is listed for this step.
(4) Acetyl-[acyl-carrier protein] + Malonyl-[acyl-carrier protein] => Acetoacetyl-[acp]. Reaction R04355 (fabB), as in step 1 of reaction sequence 1.
  Alternative to steps 3-4: Acetyl-CoA + Malonyl-[acyl-carrier protein] => Acetoacetyl-[acp]. Acetyl-CoA + Malonyl-[acyl-carrier protein] <=> Acetoacetyl-[acp] + CoA + CO2 (R10707, EC 2.3.1.180). Catalysed by 3-oxoacyl-[acyl-carrier-protein] synthase III: fabH (BOBLI757_409).

## Further reactions
  Acyl-[acyl-carrier protein] + Malonyl-[acyl-carrier protein] => 3-Oxoacyl-[acyl-carrier protein]. Acyl-[acyl-carrier protein] + Malonyl-[acyl-carrier protein] <=> 3-Oxoacyl-[acyl-carrier protein] + CO2 + Acyl-carrier protein (R02768, EC 2.3.1.41). Catalysed by 3-oxoacyl-[acyl-carrier-protein] synthase I: fabB.
  3-Oxoacyl-[acyl-carrier protein] <=> (3R)-3-Hydroxyacyl-[acyl-carrier protein]. (3R)-3-Hydroxyacyl-[acyl-carrier protein] + NADP+ <=> 3-Oxoacyl-[acyl-carrier protein] + NADPH + H+ (R02767, EC 1.1.1.100). Catalysed by 3-oxoacyl-[acyl-carrier protein] reductase: fabG.
  (3R)-3-Hydroxyacyl-[acyl-carrier protein] <=> trans-2,3-Dehydroacyl-[acyl-carrier protein]. (3R)-3-Hydroxyacyl-[acyl-carrier protein] <=> trans-2,3-Dehydroacyl-[acyl-carrier protein] + H2O (R10208, EC 4.2.1.59). Catalysed by 3-hydroxyacyl-[acyl-carrier protein] dehydratase / trans-2-decenoyl-[acyl-carrier protein] isomerase: fabA; 3-hydroxyacyl-[acyl-carrier-protein] dehydratase: fabZ.
  trans-2,3-Dehydroacyl-[acyl-carrier protein] <=> Acyl-[acyl-carrier protein]. Acyl-[acyl-carrier protein] + NAD+ <=> trans-2,3-Dehydroacyl-[acyl-carrier protein] + NADH + H+ (R01403, EC 1.3.1.9). Catalysed by enoyl-[acyl-carrier protein] reductase I: fabI.
  trans-2,3-Dehydroacyl-[acyl-carrier protein] <=> Acyl-[acyl-carrier protein]. Acyl-[acyl-carrier protein] + NADP+ <=> trans-2,3-Dehydroacyl-[acyl-carrier protein] + NADPH + H+ (R01404, EC 1.3.1.10). Catalysed by enoyl-[acyl-carrier protein] reductase I: fabI.
  Hexadecanoyl-[acp] + Malonyl-[acyl-carrier protein] => 3-Oxostearoyl-[acp]. Hexadecanoyl-[acp] + Malonyl-[acyl-carrier protein] <=> 3-Oxostearoyl-[acp] + Acyl-carrier protein + CO2 (R07762, EC 2.3.1.41). Catalysed by 3-oxoacyl-[acyl-carrier-protein] synthase I: fabB.
  3-Oxostearoyl-[acp] <=> (3R)-3-Hydroxyoctadecanoyl-[acyl-carrier protein]. 3-Oxostearoyl-[acp] + NADPH + H+ <=> (3R)-3-Hydroxyoctadecanoyl-[acyl-carrier protein] + NADP+ (R07763, EC 1.1.1.100). Catalysed by 3-oxoacyl-[acyl-carrier protein] reductase: fabG.
  (3R)-3-Hydroxyoctadecanoyl-[acyl-carrier protein] <=> (2E)-Octadecenoyl-[acp]. (3R)-3-Hydroxyoctadecanoyl-[acyl-carrier protein] <=> (2E)-Octadecenoyl-[acp] + H2O (R07764, EC 2.3.1.-, 4.2.1.-). Catalysed by 3-hydroxyacyl-[acyl-carrier-protein] dehydratase: fabZ.
  (2E)-Octadecenoyl-[acp] <=> Octadecanoyl-[acyl-carrier protein]. (2E)-Octadecenoyl-[acp] + NADH + H+ <=> Octadecanoyl-[acyl-carrier protein] + NAD+ (R07765, EC 1.3.1.9). Catalysed by enoyl-[acyl-carrier protein] reductase I: fabI.
  trans-Dec-2-enoyl-[acp] <=> cis-Dec-3-enoyl-[acp] (R07639, EC 5.3.3.14). Catalysed by 3-hydroxyacyl-[acyl-carrier protein] dehydratase / trans-2-decenoyl-[acyl-carrier protein] isomerase: fabA.

## Compounds on the reference map, across all species
Acetyl-CoA; Malonyl-CoA; Palmitoyl-CoA; Acyl-[acyl-carrier protein]; Acyl-carrier protein; Hexadecanoic acid; Malonate; Long-chain fatty acid; 3-Oxoacyl-[acyl-carrier protein]; trans-2,3-Dehydroacyl-[acyl-carrier protein]; (9Z)-Octadecenoic acid; Oleoyl-[acyl-carrier protein]; Malonyl-[acyl-carrier protein]; (3R)-3-Hydroxyacyl-[acyl-carrier protein]; Octadecanoic acid; Decanoic acid; Dodecanoic acid; Long-chain acyl-CoA; Acetyl-[acyl-carrier protein]; Octadecanoyl-[acyl-carrier protein]; cis-Dec-3-enoyl-[acp]; But-2-enoyl-[acyl-carrier protein]; (3R)-3-Hydroxybutanoyl-[acyl-carrier protein]; (3R)-3-Hydroxydecanoyl-[acyl-carrier protein]; (3R)-3-Hydroxyoctanoyl-[acyl-carrier protein]; (3R)-3-Hydroxypalmitoyl-[acyl-carrier protein]; (3R)-3-Hydroxytetradecanoyl-[acyl-carrier protein]; Dodecanoyl-[acyl-carrier protein]; Acetoacetyl-[acp]; Butyryl-[acp]; 3-Oxohexanoyl-[acp]; (3R)-3-Hydroxyhexanoyl-[acyl-carrier protein]; trans-Hex-2-enoyl-[acp]; Hexanoyl-[acp]; 3-Oxooctanoyl-[acp]; trans-Oct-2-enoyl-[acp]; Octanoyl-[acp]; 3-Oxodecanoyl-[acp]; trans-Dec-2-enoyl-[acp]; Decanoyl-[acp]; 3-Oxododecanoyl-[acp]; (3R)-3-Hydroxydodecanoyl-[acyl-carrier protein]; trans-Dodec-2-enoyl-[acp]; 3-Oxotetradecanoyl-[acp]; trans-Tetradec-2-enoyl-[acp]; Tetradecanoyl-[acp]; 3-Oxohexadecanoyl-[acp]; trans-Hexadec-2-enoyl-[acp]; Hexadecanoyl-[acp]; Octanoic acid; Tetradecanoic acid; (9Z)-Hexadecenoic acid; 3-Oxostearoyl-[acp]; (3R)-3-Hydroxyoctadecanoyl-[acyl-carrier protein]; (2E)-Octadecenoyl-[acp]; Hexadecenoyl-[acyl-carrier protein]; Long-chain acyl-[acyl-carrier protein]; n-7 Unsaturated acyl-[acyl-carrier protein]

Name of this pathway: Fatty acid biosynthesis - Blochmannia endosymbiont of Camponotus (Colobopsis) obliquus 757
KEGG pathway ben00061
Class: Metabolism > Lipid metabolism

## Modules complete in this genome
  Fatty acid biosynthesis, initiation (M00082)
  Fatty acid biosynthesis, elongation (M00083)

## Related pathways
  Citrate cycle (TCA cycle); Mycolic acid biosynthesis; Glycerolipid metabolism; Glycerophospholipid metabolism; Pyruvate metabolism; Lipoic acid metabolism
